AGORA 1.03 Blautia obeum ATCC 29174: Biotin metabolism
Organism: Blautia obeum ATCC 29174
5 reactions and 8 genes.

reaction | equation | compartment | EC | gene rule | PMID
adenosylmethionine-8-amino-7-oxononanoate transaminase | 8-Amino-7-oxononanoate + S-Adenosyl-L-methionine ⇌ S-Adenosyl-4-methylthio-2-oxobutanoate + 7,8-Diaminononanoate | cytosol | 2.6.1.62 | g.1354.peg.2079 | -
dethiobiotin synthase | ATP + CO2 + 7,8-Diaminononanoate → ADP + Dethiobiotin + 3 H+ + phosphate | cytosol | 6.3.3.3 | g.1354.peg.2912 | -
Biotin synthase | S-Adenosyl-L-methionine + Dethiobiotin + Sulfur → Biotin + 5-Deoxyadenosine + H+ + L-methionine | cytosol | 2.8.1.6 | g.1354.peg.2780 | -
biotin-carboxyl-carrier-protein:carbon-dioxide ligase (ADP-forming) | Holocarboxylase (biotin covalent bound to Lys residue of apoC) + ATP + Bicarbonate → ADP + Carboxybiotin-carboxyl-carrier protein + H+ + phosphate | cytosol | - | g.1354.peg.982 and (g.1354.peg.1031 or g.1354.peg.273) and g.1354.peg.852 and unknown gene | -
Biotinidase (Biotin) | Biocytin + H2O → Biotin + L-lysinium(1+) | cytosol | 3.5.1.12 | g.1354.peg.2833 | -